One subsystem of Supplementary_file_1_iZM516 (AaroncrowAries/etiZM564), a genome-scale metabolic model of Zymomonas mobilis subsp. mobilis ZM4 = ATCC 31821: 15 reactions and 14 genes.
The model file names no subsystems; reactions are grouped by the subsystem or pathway that their identifiers have in BiGG, VMH, KEGG or MetaCyc, so a group may be only a fragment of its pathway.

- H2O + GTP -> Formamidopyrimidine nucleoside triphosphate + H+ in the cytosol. GTP 8 9 hydrolase (EC 3.5.4.16), encoded by folE [ZMO1_ZMO1229].
- H2O + Formamidopyrimidine nucleoside triphosphate -> Formate + H+ + 2,5-Diaminopyrimidine nucleoside triphosphate in the cytosol. formamidopyrimidine nucleoside triphosphate amidohydrolase (EC 3.5.4.16), encoded by folE [ZMO1_ZMO1229].
- 2,5-Diaminopyrimidine nucleoside triphosphate <-> 2,5-Diamino-6-(5'-triphosphoryl-3',4'-trihydroxy-2'-oxopentyl)- amino-4-oxopyrimidine in the cytosol. 2 5 Diaminopyrimidine nucleoside triphosphate mutase (EC 3.5.4.16), encoded by folE [ZMO1_ZMO1229].
- 2,5-Diamino-6-(5'-triphosphoryl-3',4'-trihydroxy-2'-oxopentyl)- amino-4-oxopyrimidine -> H2O + 7,8-Dihydroneopterin 3'-triphosphate in the cytosol. 2 Amino 4 hydroxy 6 erythro 1 2 3 trihydroxypropyl dihydropteridine triphosphate hydrolase (EC 3.5.4.16), encoded by folE [ZMO1_ZMO1229].
- 3 H2O + 7,8-Dihydroneopterin 3'-triphosphate -> 3 Phosphate + 2 H+ + Dihydroneopterin in the cytosol. 2 Amino 4 hydroxy 6 erythro 1 2 3 trihydroxypropyl dihydropteridine triphosphate phosphohydrolase alkaline optimum (EC 3.1.3.1), encoded by phoD [ZMO1_ZMO0938].
- Dihydroneopterin <-> Glycolaldehyde + 6-hydroxymethyl dihydropterin in the cytosol. 2 amino 4 hydroxy 6 D erythro 1 2 3 trihydroxypropyl 7 8 dihydropteridine glycolaldehyde lyase (EC 4.1.2.25), encoded by ZMO1_ZMO1059.
- ABEE + 6-hydroxymethyl dihydropterin -> H2O + Dihydropteroate in the cytosol. dihydropteroate synthase (EC 2.5.1.-), encoded by folP [ZMO1_ZMO1006].
- ATP + L-Glutamate + Dihydropteroate -> ADP + Phosphate + H+ + Dihydrofolate in the cytosol. 7,8-dihydropteroate:L-glutamate ligase (ADP-forming) (EC 6.3.2.12), encoded by folC [ZMO1_ZMO0582].
- ATP + 6-hydroxymethyl dihydropterin -> AMP + 2 H+ + 2-Amino-4-hydroxy-6-hydroxymethyl-7-8-dihydropteridinediphosphate in the cytosol. ATP 2 amino 4 hydroxy 6 hydroxymethyl 7 8 dihydropteridine 6 pyrophosphotransferase (EC 2.7.6.3), encoded by folK [ZMO1_ZMO1647].
- ABEE + 2-Amino-4-hydroxy-6-hydroxymethyl-7-8-dihydropteridinediphosphate -> PPi + Dihydropteroate in the cytosol. dihydropteroate synthase (EC 2.5.1.15), encoded by folP [ZMO1_ZMO1006].
- H2O + 7,8-Dihydroneopterin 3'-triphosphate -> H+ + Acetaldehyde + Triphosphate + 2-amino-4-oxo-3,4,5,6,7,8-hexahydropteridine-6-carboxylate in the cytosol. 7,8-dihydroneopterin 3'-triphosphate acetaldehyde-lyase (6-carboxy-5,6,7,8-tetrahydropterin and triphosphate-forming) (EC 4.1.2.50), encoded by queD [ZMO1_ZMO0818].
- L-Glutamine + Chorismate <-> L-Glutamate + ADC in the cytosol. chorismate:L-glutamine aminotransferase (EC 2.6.1.85), encoded by trpGD [ZMO1_ZMO0114] or trpG [ZMO1_ZMO0201] or pabB [ZMO1_ZMO0113].
- ADC -> Pyruvate + H+ + ABEE in the cytosol. 4-amino-4-deoxychorismate pyruvate-lyase (EC 4.1.3.38), encoded by ZMO1_ZMO0343 or pabC [ZMO1_ZMO0115].
- ATP + NH3 + 2-amino-4-oxo-4,7-dihydro-3H-pyrrolo[2,3-d]pyrimidine-5-carboxylate -> H2O + ADP + Phosphate + 7-Cyano-7-deazaguanine + H+ in the cytosol. 7-carboxy-7-carbaguanine:ammonia ligase (ADP-forming) (EC 6.3.4.20), encoded by ZMO1_ZMO1023.
- 2 NADPH + 3 H+ + 7-Cyano-7-deazaguanine -> 2 NADP + (2-amino-4-oxo-4,7-dihydro-3H-pyrrolo[2,3-d]pyrimidin-5-yl)methanaminium in the cytosol. 7-aminomethyl-7-carbaguanine:NADP+ oxidoreductase (EC 1.7.1.13), encoded by ZMO1_ZMO0326.

Subsystem: Folate biosynthesis